# Cardiolipin Biosynthesis CL(a-15:0/i-15:0/i-15:0/i-21:0) (PW535668)

Organism: Mus musculus
Category: Metabolic
Propagated by homology from PW411874

## Reactions among these elements
1. Dihydroxyacetone phosphate + NADH => Glycerol 3-phosphate + NAD; catalyst: Glycerol-3-phosphate dehydrogenase [NAD(+)], cytoplasmic (Gpd1)

## Proteins
Glycerol-3-phosphate dehydrogenase [NAD(+)], cytoplasmic (Gpd1, P13707); Glycerol-3-phosphate dehydrogenase [NAD(+)], cytoplasmic (Gpd1, Q5DTS5); 1-Acyl-sn-glycerol-3-phosphate acyltransferase epsilon (Agpat5, Q9D1E8); 1-acyl-sn-glycerol-3-phosphate acyltransferase epsilon (Agpat5, Q8CGN6); Phosphatidate cytidylyltransferase 2 (Cds2, Q99L43); Phosphatidate cytidylyltransferase 2 (Cds2, Q6NSU1); CDP-diacylglycerol--glycerol-3-phosphate 3-phosphatidyltransferase, mitochondrial (Pgs1, Q8BHF7); CDP-diacylglycerol--glycerol-3-phosphate 3-phosphatidyltransferase, mitochondrial (Pgs1, Q8R4R7); Phosphatidylglycerophosphatase and protein-tyrosine phosphatase 1 (Ptpmt1, Q66GT5); Phosphatidylglycerophosphatase and protein-tyrosine phosphatase 1 (Ptpmt1, Q9D622); Glycerol-3-phosphate acyltransferase; Cardiolipin synthase

## Genes in the diagram
Gpam, Crls1

## Metabolites
Anteisopentadecanoyl-CoA; CDP-DG(a-15:0/i-15:0); CDP-DG(i-15:0/i-21:0); Coenzyme A; Cytidine monophosphate; Cytidine triphosphate; Dihydroxyacetone phosphate; Glycerol 3-phosphate; Hydrogen Ion; Isopentadecanoyl-CoA; NAD; NADH; PG(16:0/16:0); Phosphate; Pyrophosphate; Water

## Description
Cardiolipin (CL) is an important component of the inner mitochondrial membrane where it constitutes about 20% of the total lipid composition. It is essential for the optimal function of numerous enzymes that are involved in mitochondrial energy metabolism (Wikipedia). Cardiolipin biosynthesis occurs mainly in the mitochondria, but there also exists an alternative synthesis route for CDP-diacylglycerol that takes place in the endoplasmic reticulum. This second route may supplement this pathway. All membrane-localized enzymes are coloured dark green in the image. First, dihydroxyacetone phosphate (or glycerone phosphate) from glycolysis is used by the cytosolic enzyme glycerol-3-phosphate dehydrogenase [NAD(+)] to synthesize sn-glycerol 3-phosphate. Second, the mitochondrial outer membrane enzyme glycerol-3-phosphate acyltransferase esterifies an acyl-group to the sn-1 position of sn-glycerol 3-phosphate to form 1-acyl-sn-glycerol 3-phosphate (lysophosphatidic acid or LPA). Third, the enzyme 1-acyl-sn-glycerol-3-phosphate acyltransferase converts LPA into phosphatidic acid (PA or 1,2-diacyl-sn-glycerol 3-phosphate) by esterifying an acyl-group to the sn-2 position of the glycerol backbone. PA is then transferred to the inner mitochondrial membrane to continue cardiolipin synthesis. Fourth, magnesium-dependent phosphatidate cytidylyltransferase catalyzes the conversion of PA into CDP-diacylglycerol. Fifth, CDP-diacylglycerol--glycerol-3-phosphate 3-phosphatidyltransferase synthesizes phosphatidylglycerophosphate (PGP). Sixth, phosphatidylglycerophosphatase and protein-tyrosine phosphatase dephosphorylates PGP to form phosphatidylglycerol (PG). Last, cardiolipin synthase catalyzes the synthesis of cardiolipin by transferring a phosphatidyl group from a second CDP-diacylglycerol to PG. It requires a divalent metal cation cofactor.